Carbon metabolism - Mannheimia varigena USDA-ARS-USMARC-1296
KEGG pathway mvi01200
Organism: Mannheimia varigena USDA-ARS-USMARC-1296 (Prokaryotes > Bacteria > other Gammaproteobacteria > Mannheimia)
Projected from a reference pathway through KEGG orthologs, so not all of it need apply to this organism.
Class: Pathway map

## Pentose phosphate pathway (Pentose phosphate cycle) (module M00004, complete in this genome)
1) beta-D-Glucose 6-phosphate => D-Glucono-1,5-lactone 6-phosphate. beta-D-Glucose 6-phosphate + NADP+ <=> D-Glucono-1,5-lactone 6-phosphate + NADPH + H+ (R02736, EC 1.1.1.363, 1.1.1.49). Catalysed by glucose-6-phosphate 1-dehydrogenase: X808_17720. Alternatively: beta-D-Glucose 6-phosphate + NAD+ <=> D-Glucono-1,5-lactone 6-phosphate + NADH + H+ (R10907, EC 1.1.1.363). Catalysed by glucose-6-phosphate 1-dehydrogenase: X808_17720.
2) D-Glucono-1,5-lactone 6-phosphate => 6-Phospho-D-gluconate. D-Glucono-1,5-lactone 6-phosphate + H2O <=> 6-Phospho-D-gluconate (R02035, EC 3.1.1.31). Catalysed by 6-phosphogluconolactonase: X808_17710.
3) 6-Phospho-D-gluconate => D-Ribulose 5-phosphate. 6-Phospho-D-gluconate + NADP+ <=> D-Ribulose 5-phosphate + CO2 + NADPH + H+ (R01528, EC 1.1.1.44). Catalysed by 6-phosphogluconate dehydrogenase: X808_17680. Alternatively: 6-Phospho-D-gluconate + NAD+ <=> D-Ribulose 5-phosphate + CO2 + NADH + H+ (R10221, EC 1.1.1.343). Catalysed by 6-phosphogluconate dehydrogenase: X808_17680.
4) D-Ribulose 5-phosphate <=> D-Xylulose 5-phosphate (R01529, EC 5.1.3.1). Catalysed by ribulose-phosphate 3-epimerase: X808_18360.
5) From the product of step 3: D-Ribulose 5-phosphate <=> D-Ribose 5-phosphate. D-Ribose 5-phosphate <=> D-Ribulose 5-phosphate (R01056, EC 5.3.1.6). Catalysed by ribose 5-phosphate isomerase A: X808_3210.
6) D-Ribose 5-phosphate + D-Xylulose 5-phosphate <=> Sedoheptulose 7-phosphate + D-Glyceraldehyde 3-phosphate. Sedoheptulose 7-phosphate + D-Glyceraldehyde 3-phosphate <=> D-Ribose 5-phosphate + D-Xylulose 5-phosphate (R01641, EC 2.2.1.1). Catalysed by transketolase: X808_14230.
7) Sedoheptulose 7-phosphate + D-Glyceraldehyde 3-phosphate <=> D-Erythrose 4-phosphate + D-Fructose 6-phosphate (R08575, EC 2.2.1.2). Catalysed by transaldolase: X808_3960.
8) D-Erythrose 4-phosphate + D-Xylulose 5-phosphate <=> D-Fructose 6-phosphate + D-Glyceraldehyde 3-phosphate. D-Fructose 6-phosphate + D-Glyceraldehyde 3-phosphate <=> D-Erythrose 4-phosphate + D-Xylulose 5-phosphate (R01067, EC 2.2.1.1). Catalysed by transketolase: X808_14230.
9) D-Fructose 6-phosphate <=> alpha-D-Glucose 6-phosphate. alpha-D-Glucose 6-phosphate <=> D-Fructose 6-phosphate (R13199, EC 5.3.1.9). Catalysed by glucose-6-phosphate isomerase: X808_15710.
10) alpha-D-Glucose 6-phosphate <=> beta-D-Glucose 6-phosphate (R02739, EC 5.3.1.9). Catalysed by glucose-6-phosphate isomerase: X808_15710.

## Citrate cycle (TCA cycle, Krebs cycle) (module M00009, complete in this genome)
1) Acetyl-CoA + Oxaloacetate <=> Citrate. Citrate + CoA <=> Acetyl-CoA + H2O + Oxaloacetate (R00351, EC 2.3.3.1). Catalysed by citrate synthase: X808_10670.
2) Citrate => Isocitrate. Citrate <=> cis-Aconitate + H2O (R01325, EC 4.2.1.3). Catalysed by aconitate hydratase 2 / 2-methylisocitrate dehydratase: X808_10650. Then: Isocitrate <=> cis-Aconitate + H2O (R01900, EC 4.2.1.3). Catalysed by aconitate hydratase 2 / 2-methylisocitrate dehydratase: X808_10650. Alternatively: Citrate <=> Isocitrate (R01324, EC 4.2.1.3). Catalysed by aconitate hydratase 2 / 2-methylisocitrate dehydratase: X808_10650.
3) Isocitrate => 2-Oxoglutarate. Isocitrate + NADP+ <=> Oxalosuccinate + NADPH + H+ (R01899, EC 1.1.1.42). Catalysed by isocitrate dehydrogenase: X808_10660. Then: Oxalosuccinate <=> 2-Oxoglutarate + CO2 (R00268, EC 1.1.1.42). Catalysed by isocitrate dehydrogenase: X808_10660. Alternatively: Isocitrate + NADP+ <=> 2-Oxoglutarate + CO2 + NADPH + H+ (R00267, EC 1.1.1.42). Catalysed by isocitrate dehydrogenase: X808_10660.
4) 2-Oxoglutarate + Enzyme N6-(lipoyl)lysine => [Dihydrolipoyllysine-residue succinyltransferase] S-succinyldihydrolipoyllysine. 2-Oxoglutarate + Thiamin diphosphate <=> 3-Carboxy-1-hydroxypropyl-ThPP + CO2 (R00621, EC 1.2.4.2). Catalysed by 2-oxoglutarate dehydrogenase E1 component: X808_12010. Then: 3-Carboxy-1-hydroxypropyl-ThPP + Enzyme N6-(lipoyl)lysine <=> [Dihydrolipoyllysine-residue succinyltransferase] S-succinyldihydrolipoyllysine + Thiamin diphosphate (R03316, EC 1.2.4.2). Catalysed by 2-oxoglutarate dehydrogenase E1 component: X808_12010. Alternatively: 2-Oxoglutarate + Enzyme N6-(lipoyl)lysine <=> [Dihydrolipoyllysine-residue succinyltransferase] S-succinyldihydrolipoyllysine + CO2 (R01700, EC 1.2.4.2). Catalysed by 2-oxoglutarate dehydrogenase E1 component: X808_12010.
5) [Dihydrolipoyllysine-residue succinyltransferase] S-succinyldihydrolipoyllysine => Succinyl-CoA + Enzyme N6-(dihydrolipoyl)lysine. Succinyl-CoA + Enzyme N6-(dihydrolipoyl)lysine <=> CoA + [Dihydrolipoyllysine-residue succinyltransferase] S-succinyldihydrolipoyllysine (R02570, EC 2.3.1.61). Catalysed by 2-oxoglutarate dehydrogenase E2 component (dihydrolipoamide succinyltransferase): X808_12020.
6) Enzyme N6-(dihydrolipoyl)lysine => Enzyme N6-(lipoyl)lysine. Enzyme N6-(dihydrolipoyl)lysine + NAD+ <=> Enzyme N6-(lipoyl)lysine + NADH + H+ (R07618, EC 1.8.1.4). Catalysed by dihydrolipoyl dehydrogenase: X808_8600.
7) Succinyl-CoA <=> Succinate. ATP + Succinate + CoA <=> ADP + Orthophosphate + Succinyl-CoA (R00405, EC 6.2.1.5). Catalysed by succinyl-CoA synthetase alpha subunit: X808_12040; succinyl-CoA synthetase beta subunit: X808_12030.
8) Succinate <=> Fumarate. Quinone + Succinate <=> Hydroquinone + Fumarate (R02164, EC 1.3.5.1). Catalysed by succinate dehydrogenase flavoprotein subunit: X808_690; succinate dehydrogenase iron-sulfur subunit: X808_700; succinate dehydrogenase subunit C: X808_710; succinate dehydrogenase subunit D: X808_720.
9) Fumarate <=> (S)-Malate. (S)-Malate <=> Fumarate + H2O (R01082, EC 4.2.1.2). Catalysed by fumarate hydratase, class II: X808_20570.
10) (S)-Malate <=> Oxaloacetate. (S)-Malate + NAD+ <=> Oxaloacetate + NADH + H+ (R00342, EC 1.1.1.37). Catalysed by malate dehydrogenase: X808_16560.

## Glycolysis, core module involving three-carbon compounds (module M00002, complete in this genome)
1) Glycerone phosphate <=> D-Glyceraldehyde 3-phosphate. D-Glyceraldehyde 3-phosphate <=> Glycerone phosphate (R01015, EC 5.3.1.1). Catalysed by triosephosphate isomerase (TIM): X808_18270.
2) D-Glyceraldehyde 3-phosphate <=> 3-Phospho-D-glyceroyl phosphate. D-Glyceraldehyde 3-phosphate + Orthophosphate + NAD+ <=> 3-Phospho-D-glyceroyl phosphate + NADH + H+ (R01061, EC 1.2.1.12). Catalysed by glyceraldehyde 3-phosphate dehydrogenase (phosphorylating): X808_11780.
3) 3-Phospho-D-glyceroyl phosphate <=> 3-Phospho-D-glycerate. ATP + 3-Phospho-D-glycerate <=> ADP + 3-Phospho-D-glyceroyl phosphate (R01512, EC 2.7.2.3). Catalysed by phosphoglycerate kinase: X808_6220.
4) 3-Phospho-D-glycerate <=> 2-Phospho-D-glycerate. 2-Phospho-D-glycerate <=> 3-Phospho-D-glycerate (R01518, EC 5.4.2.11). Catalysed by 2,3-bisphosphoglycerate-dependent phosphoglycerate mutase: X808_12480.
5) 2-Phospho-D-glycerate <=> Phosphoenolpyruvate. 2-Phospho-D-glycerate <=> Phosphoenolpyruvate + H2O (R00658, EC 4.2.1.11). Catalysed by enolase 1/2/3: X808_6720.
6) Phosphoenolpyruvate => Pyruvate. ATP + Pyruvate <=> ADP + Phosphoenolpyruvate (R00200, EC 2.7.1.40). Catalysed by pyruvate kinase: X808_5860.

## Serine biosynthesis, glycerate-3P => serine (module M00020, complete in this genome)
1) 3-Phospho-D-glycerate => 3-Phosphonooxypyruvate. 3-Phospho-D-glycerate + NAD+ <=> 3-Phosphonooxypyruvate + NADH + H+ (R01513, EC 1.1.1.95). Catalysed by D-3-phosphoglycerate dehydrogenase / 2-oxoglutarate reductase: X808_3220.
2) 3-Phosphonooxypyruvate => O-Phospho-L-serine. O-Phospho-L-serine + 2-Oxoglutarate <=> 3-Phosphonooxypyruvate + L-Glutamate (R04173, EC 2.6.1.52). Catalysed by phosphoserine aminotransferase: X808_9790.
3) O-Phospho-L-serine => L-Serine. O-Phospho-L-serine + H2O <=> L-Serine + Orthophosphate (R00582, EC 3.1.3.3). Catalysed by phosphoserine phosphatase: X808_16600.

## Cysteine biosynthesis, serine => cysteine (module M00021, complete in this genome)
1) L-Serine => O-Acetyl-L-serine. L-Serine + Acetyl-CoA <=> O-Acetyl-L-serine + CoA (R00586, EC 2.3.1.30). Catalysed by serine O-acetyltransferase: X808_18040.
2) O-Acetyl-L-serine + Hydrogen sulfide => L-Cysteine. O-Acetyl-L-serine + Hydrogen sulfide <=> L-Cysteine + Acetate (R00897, EC 2.5.1.47). Catalysed by cysteine synthase: X808_15300.

## Phosphate acetyltransferase-acetate kinase pathway, acetyl-CoA => acetate (module M00579, complete in this genome)
1) Acetyl-CoA <=> Acetyl phosphate. Acetyl-CoA + Orthophosphate <=> CoA + Acetyl phosphate (R00230, EC 2.3.1.8). Catalysed by phosphate acetyltransferase: X808_10420.
2) Acetyl phosphate <=> Acetate. ATP + Acetate <=> ADP + Acetyl phosphate (R00315, EC 2.7.2.1). Catalysed by acetate kinase: X808_10430.

## Reductive pentose phosphate cycle (Calvin cycle) (module M00165, partly present)
1) CO2 + D-Ribulose 1,5-bisphosphate => 3-Phospho-D-glycerate. Reaction R00024. No gene is listed for this step.
2) 3-Phospho-D-glycerate <=> 3-Phospho-D-glyceroyl phosphate. Reaction R01512 (X808_6220), as in step 3 of module M00002.
3) 3-Phospho-D-glyceroyl phosphate <=> D-Glyceraldehyde 3-phosphate. Reaction R01061 (X808_11780), as in step 2 of module M00002.
4) D-Glyceraldehyde 3-phosphate <=> Glycerone phosphate. Reaction R01015 (X808_18270), as in step 1 of module M00002.
5) D-Glyceraldehyde 3-phosphate + Glycerone phosphate <=> D-Fructose 1,6-bisphosphate. D-Fructose 1,6-bisphosphate <=> Glycerone phosphate + D-Glyceraldehyde 3-phosphate (R01068, EC 4.1.2.13). Catalysed by fructose-bisphosphate aldolase, class II: X808_6230.
6) D-Fructose 1,6-bisphosphate => D-Fructose 6-phosphate. D-Fructose 1,6-bisphosphate + H2O <=> D-Fructose 6-phosphate + Orthophosphate (R00762, EC 3.1.3.11). Catalysed by fructose-1,6-bisphosphatase II: X808_10340; fructose-1,6-bisphosphatase I: X808_2730.
7) D-Fructose 6-phosphate + D-Glyceraldehyde 3-phosphate <=> D-Erythrose 4-phosphate + D-Xylulose 5-phosphate. Reaction R01067 (X808_14230), as in step 8 of module M00004.
8) D-Erythrose 4-phosphate + Glycerone phosphate => Sedoheptulose 1,7-bisphosphate. Sedoheptulose 1,7-bisphosphate <=> Glycerone phosphate + D-Erythrose 4-phosphate (R01829, EC 4.1.2.13). Catalysed by fructose-bisphosphate aldolase, class II: X808_6230.
9) From the product of step 7: D-Erythrose 4-phosphate + D-Fructose 6-phosphate <=> Sedoheptulose 7-phosphate + D-Glyceraldehyde 3-phosphate. Reaction R08575 (X808_3960), as in step 7 of module M00004.
10) From the product of step 8: Sedoheptulose 1,7-bisphosphate => Sedoheptulose 7-phosphate. Reaction R01845. No gene is listed for this step.
11) Sedoheptulose 7-phosphate + D-Glyceraldehyde 3-phosphate <=> D-Ribose 5-phosphate + D-Xylulose 5-phosphate. Reaction R01641 (X808_14230), as in step 6 of module M00004.
12) D-Ribose 5-phosphate <=> D-Ribulose 5-phosphate. Reaction R01056 (X808_3210), as in step 5 of module M00004.
13) From the product of step 11: D-Xylulose 5-phosphate <=> D-Ribulose 5-phosphate. Reaction R01529 (X808_18360), as in step 4 of module M00004.
14) D-Ribulose 5-phosphate => D-Ribulose 1,5-bisphosphate. Reaction R01523. No gene is listed for this step.

## Semi-phosphorylative Entner-Doudoroff pathway, gluconate => glycerate-3P (module M00308, partly present)
1) D-Gluconic acid => 2-Dehydro-3-deoxy-D-gluconate. Reaction R01538. No gene is listed for this step.
2) 2-Dehydro-3-deoxy-D-gluconate => 2-Dehydro-3-deoxy-6-phospho-D-gluconate. ATP + 2-Dehydro-3-deoxy-D-gluconate <=> ADP + 2-Dehydro-3-deoxy-6-phospho-D-gluconate (R01541, EC 2.7.1.45). Catalysed by 2-dehydro-3-deoxygluconokinase: X808_19880, X808_360.
3) 2-Dehydro-3-deoxy-6-phospho-D-gluconate <=> D-Glyceraldehyde 3-phosphate + Pyruvate (R05605, EC 4.1.2.14). Catalysed by 2-dehydro-3-deoxyphosphogluconate aldolase / (4S)-4-hydroxy-2-oxoglutarate aldolase: X808_19890, X808_350.
4) D-Glyceraldehyde 3-phosphate <=> 3-Phospho-D-glyceroyl phosphate. Reaction R01061 (X808_11780), as in step 2 of module M00002.
5) 3-Phospho-D-glyceroyl phosphate <=> 3-Phospho-D-glycerate. Reaction R01512 (X808_6220), as in step 3 of module M00002.

## C4-dicarboxylic acid cycle, phosphoenolpyruvate carboxykinase type (module M00170, partly present)
1) Phosphoenolpyruvate => Oxaloacetate. Orthophosphate + Oxaloacetate <=> H2O + Phosphoenolpyruvate + CO2 (R00345, EC 4.1.1.31). Catalysed by phosphoenolpyruvate carboxylase: X808_7600.
2) Oxaloacetate <=> L-Aspartate. Reaction R00355. No gene is listed for this step.
3) L-Aspartate <=> Oxaloacetate. Reaction R00355. No gene is listed for this step.
4) Oxaloacetate => Phosphoenolpyruvate. ATP + Oxaloacetate <=> ADP + Phosphoenolpyruvate + CO2 (R00341, EC 4.1.1.49). Catalysed by phosphoenolpyruvate carboxykinase (ATP): X808_8400.

## Further reactions
* Acetyl-CoA => Malonyl-CoA. ATP + Acetyl-CoA + HCO3- <=> ADP + Orthophosphate + Malonyl-CoA (R00742, EC 6.4.1.2). Catalysed by acetyl-CoA carboxylase, biotin carboxylase subunit: X808_1790; acetyl-CoA carboxylase carboxyl transferase subunit alpha: X808_19930; acetyl-CoA carboxylase carboxyl transferase subunit beta: X808_10820; acetyl-CoA carboxylase biotin carboxyl carrier protein: X808_1800.
* Acetoacetyl-CoA <=> Acetyl-CoA. 2 Acetyl-CoA <=> CoA + Acetoacetyl-CoA (R00238, EC 2.3.1.9). Catalysed by acetyl-CoA C-acetyltransferase: X808_6980.
* D-Fructose 6-phosphate => D-Fructose 1,6-bisphosphate. ATP + D-Fructose 6-phosphate <=> ADP + D-Fructose 1,6-bisphosphate (R00756, EC 2.7.1.11). Catalysed by 6-phosphofructokinase 1: X808_7060.
* Hydrogen peroxide => Oxygen. 2 Hydrogen peroxide <=> Oxygen + 2 H2O (R00009, EC 1.11.1.6). Catalysed by catalase: X808_18830.
* Glycine => L-Serine. 5,10-Methylenetetrahydrofolate + Glycine + H2O <=> Tetrahydrofolate + L-Serine (R00945, EC 2.1.2.1). Catalysed by glycine hydroxymethyltransferase: X808_5340.
* Glycine => Ammonia. Glycine + Tetrahydrofolate + NAD+ <=> 5,10-Methylenetetrahydrofolate + Ammonia + CO2 + NADH + H+ (R01221, EC 1.4.1.27). Catalysed by dihydrolipoyl dehydrogenase: X808_8600.
* 10-Formyltetrahydrofolate => 5,10-Methenyltetrahydrofolate. 5,10-Methenyltetrahydrofolate + H2O <=> 10-Formyltetrahydrofolate + H+ (R01655, EC 3.5.4.9). Catalysed by methylenetetrahydrofolate dehydrogenase (NADP+) / methenyltetrahydrofolate cyclohydrolase: X808_7030.
* 5,10-Methenyltetrahydrofolate => 5,10-Methylenetetrahydrofolate. 5,10-Methylenetetrahydrofolate + NADP+ <=> 5,10-Methenyltetrahydrofolate + NADPH (R01220, EC 1.5.1.5). Catalysed by methylenetetrahydrofolate dehydrogenase (NADP+) / methenyltetrahydrofolate cyclohydrolase: X808_7030.
* 3-Oxopropanoate => Acetyl-CoA. 3-Oxopropanoate + CoA + NAD+ <=> Acetyl-CoA + CO2 + NADH + H+ (R00705, EC 1.2.1.18, 1.2.1.27). Catalysed by malonate-semialdehyde dehydrogenase (acetylating) / methylmalonate-semialdehyde dehydrogenase: X808_1580.
* 3-Oxopropanoate => Acetyl-CoA. 3-Oxopropanoate + CoA + NADP+ <=> Acetyl-CoA + CO2 + NADPH + H+ (R00706, EC 1.2.1.18). Catalysed by malonate-semialdehyde dehydrogenase (acetylating) / methylmalonate-semialdehyde dehydrogenase: X808_1580.
* (S)-Malate <=> Pyruvate + CO2. (S)-Malate + NADP+ <=> Pyruvate + CO2 + NADPH + H+ (R00216, EC 1.1.1.40). Catalysed by malate dehydrogenase (oxaloacetate-decarboxylating)(NADP+): X808_12090.
* Dihydrolipoylprotein => Lipoylprotein. Dihydrolipoylprotein + NAD+ <=> Lipoylprotein + NADH + H+ (R03815, EC 1.8.1.4). Catalysed by dihydrolipoyl dehydrogenase: X808_8600.
* D-Ribose 5-phosphate <=> 5-Phospho-alpha-D-ribose 1-diphosphate. ATP + D-Ribose 5-phosphate <=> AMP + 5-Phospho-alpha-D-ribose 1-diphosphate (R01049, EC 2.7.6.1). Catalysed by ribose-phosphate pyrophosphokinase: X808_8560.
* (Z)-But-2-ene-1,2,3-tricarboxylate <=> (2S,3R)-3-Hydroxybutane-1,2,3-tricarboxylate. (2S,3R)-3-Hydroxybutane-1,2,3-tricarboxylate <=> (Z)-But-2-ene-1,2,3-tricarboxylate + H2O (R04425, EC 4.2.1.99). Catalysed by aconitate hydratase 2 / 2-methylisocitrate dehydratase: X808_10650.
* Pyruvate => Acetyl-CoA. Pyruvate + CoA + NAD+ <=> Acetyl-CoA + CO2 + NADH + H+ (R00209, EC 1.2.1.104). Catalysed by pyruvate dehydrogenase E1 component: X808_8580; dihydrolipoyl dehydrogenase: X808_8600; pyruvate dehydrogenase E2 component (dihydrolipoyllysine-residue acetyltransferase): X808_8590.
* 2-Oxoglutarate => Succinyl-CoA. 2-Oxoglutarate + CoA + NAD+ <=> Succinyl-CoA + CO2 + NADH + H+ (R08549, EC 1.2.1.105). Catalysed by 2-oxoglutarate dehydrogenase E1 component: X808_12010; dihydrolipoyl dehydrogenase: X808_8600; 2-oxoglutarate dehydrogenase E2 component (dihydrolipoamide succinyltransferase): X808_12020.
* alpha-D-Glucose 6-phosphate <=> beta-D-Fructose 6-phosphate (R02740, EC 5.3.1.9). Catalysed by glucose-6-phosphate isomerase: X808_15710.
* L-Serine => Ammonia + Pyruvate. L-Serine <=> Pyruvate + Ammonia (R00220, EC 4.3.1.17, 4.3.1.19). Catalysed by L-serine dehydratase: X808_7380; threonine dehydratase: X808_3190.
* Ammonia => Carbamoyl phosphate. ATP + Ammonia + HCO3- <=> ADP + Carbamoyl phosphate + H2O (R00150, EC 2.7.2.2). Catalysed by carbamate kinase: X808_13000.
* Formate => CO2. Formate + NAD+ <=> H+ + CO2 + NADH (R00519, EC 1.17.1.9). Catalysed by formate dehydrogenase major subunit: X808_6320, X808_6330; formate dehydrogenase iron-sulfur subunit: X808_6310; formate dehydrogenase subunit gamma: X808_6300.
* D-Gluconic acid => 6-Phospho-D-gluconate. ATP + D-Gluconic acid <=> ADP + 6-Phospho-D-gluconate (R01737, EC 2.7.1.12). Catalysed by gluconokinase: X808_1540.
* Formaldehyde => Formate. S-Formylglutathione + H2O <=> Formate + Glutathione (R00527, EC 3.1.2.12). Catalysed by S-formylglutathione hydrolase: X808_18610.
* Formaldehyde => Formate. S-(Hydroxymethyl)glutathione + NAD+ <=> S-Formylglutathione + NADH + H+ (R06983, EC 1.1.1.284). Catalysed by S-(hydroxymethyl)glutathione dehydrogenase / alcohol dehydrogenase: X808_18620.

## Modules complete in this genome
* Serine biosynthesis, glycerate-3P => serine (M00020)
* Cysteine biosynthesis, serine => cysteine (M00021)
* Citrate cycle, first carbon oxidation, oxaloacetate => 2-oxoglutarate (M00010)
* Citrate cycle, second carbon oxidation, 2-oxoglutarate => oxaloacetate (M00011)
* Glycolysis, core module involving three-carbon compounds (M00002)
* Pentose phosphate pathway (Pentose phosphate cycle) (M00004)
* PRPP biosynthesis, ribose-5P => PRPP (M00005)
* Pentose phosphate pathway, oxidative phase, glucose-6P => ribulose-5P (M00006)
* Pentose phosphate pathway, non-oxidative phase, fructose-6P => ribose-5P (M00007)
* Citrate cycle (TCA cycle, Krebs cycle) (M00009)
* Phosphate acetyltransferase-acetate kinase pathway, acetyl-CoA => acetate (M00579)
* CAM (Crassulacean acid metabolism), dark (M00168)
* Pyruvate oxidation, pyruvate => acetyl-CoA (M00307)
